AGORA 1.03 Campylobacter hyointestinalis subsp. hyointestinalis LMG 9260: Cell wall biosynthesis
Organism: Campylobacter hyointestinalis subsp. hyointestinalis LMG 9260
25 reactions and 24 genes.

1. R07384
   CMP + 2 H+ + Plasmenylethanolamine ⇌ 1-Alkenyl-2-acylglycerol + CDP-ethanolamine(1-)  (cytosol)
   Genes: g.240203.CDS.1141

2. Ethanolamine ammonia-lyase, EC 4.3.1.7
   Ethanolamine → acetaldehyde + Ammonium  (cytosol)
   Genes: g.240203.CDS.1409 or g.240203.CDS.1795 or g.240203.CDS.1151 or g.240203.CDS.1032

3. glucosamine-1-phosphate N-acetyltransferase, EC 2.3.1.157, 2.3.1.4
   Acetyl-CoA + D-Glucosamine 1-phosphate → N-Acetyl-D-glucosamine 1-phosphate + CoA + H+  (cytosol)
   Genes: g.240203.CDS.70 and g.240203.CDS.70

4. glutamine synthetase (uaaAgld), EC 6.3.1.2
   ATP + Ammonium + Undecaprenyl-diphospho-N-acetylmuramoyl-(N-acetylglucosamine)-L-alanyl-D-glutamyl-L-lysyl-D-alanyl-D-alanine → ADP + H+ + phosphate + Undecaprenyl-diphospho-N-acetylmuramoyl-(N-acetylglucosamine)-L-alanyl-D-glutaminyl-L-lysyl-D-alanyl-D-alanine  (cytosol)
   Genes: g.240203.CDS.147

5. Hexadecanoyl(palmitoyl)-glycerol-3-phosphate O-acyltransferase
   Glycerol 3-phosphate + fa6coa,Iso-C16:0 CoA Isohexadecanoyl-CoA ⇌ 1-hexadecanoyl-sn-glycerol 3-phosphate + CoA  (cytosol)
   Genes: g.240203.CDS.346 and g.240203.CDS.48

6. phosphoglucosamine mutase, EC 5.4.2.10
   D-Glucosamine 1-phosphate ⇌ D-Glucosamine 6-phosphate  (cytosol)
   Genes: g.240203.CDS.26 or g.240203.CDS.896 or g.240203.CDS.887

7. Stearoyl-glycerol-3-phosphate O-acyltransferase
   Glycerol 3-phosphate + Stearoyl-CoA (n-C18:0CoA) → 1-octadecanoyl-sn-glycerol 3-phosphate + CoA  (cytosol)
   Genes: g.240203.CDS.346 and g.240203.CDS.48

8. Tetradecanoyl-CoA(myristoyl)-glycerol-3-phosphate O-acyltransferase
   Glycerol 3-phosphate + Tetradecanoyl-CoA (n-C14:0CoA) ⇌ 1-tetradecanoyl-sn-glycerol 3-phosphate + CoA  (cytosol)
   Genes: g.240203.CDS.346 and g.240203.CDS.48

9. dTDP-4-amino-4,6-dideoxy-D-glucose transaminase, EC 2.6.1.59
   dTDP-4-dehydro-6-deoxy-alpha-D-glucose(2-) + L-glutamate(1-) → 2-Oxoglutarate + dTDP-4-amino-4,6-dideoxy-D-galactose  (cytosol)
   Genes: g.240203.CDS.1345

10. DTDP-4-Dehydrorhamnose 3, 5-Epimerase, EC 5.1.3.13
   dTDP-4-dehydro-6-deoxy-alpha-D-glucose(2-) → dTDP-4-dehydro-6-deoxy-L-mannose(2-)  (cytosol)
   Genes: g.240203.CDS.1224

11. UDP-N-acetylenolpyruvoylglucosamine reductase, EC 1.3.1.98
   H+ + NADPH + UDP-N-acetyl-3-O-(1-carboxyvinyl)-D-glucosamine → NADP+ + UDP-N-acetylmuramate  (cytosol)
   Genes: g.240203.CDS.143

12. UDP-N-acetylmuramoyl-L-alanine synthetase, EC 6.3.2.8
   L-alanine + ATP + UDP-N-acetylmuramate → ADP + H+ + phosphate + UDP-N-acetylmuramoyl-L-alanine  (cytosol)
   Genes: g.240203.CDS.528

13. UDP-N-acetylmuramoyl-L-alanyl-D-glutamate synthetase, EC 6.3.2.9
   ATP + D-Glutamate + UDP-N-acetylmuramoyl-L-alanine → ADP + H+ + phosphate + UDP-N-acetylmuramoyl-L-alanyl-D-glutamate  (cytosol)
   Genes: g.240203.CDS.1612

14. UDP-N-acetylmuramoyl-L-alanyl-D-glutamyl-meso-2,6-diaminopimelate synthetase, EC 6.3.2.13
   meso-2,6-Diaminoheptanedioate + ATP + UDP-N-acetylmuramoyl-L-alanyl-D-glutamate → ADP + H+ + phosphate + UDP-N-acetylmuramoyl-L-alanyl-D-gamma-glutamyl-meso-2,6-diaminopimelate  (cytosol)
   Genes: g.240203.CDS.1387

15. UDP-N-acetylmuramoyl-L-alanyl-D-glutamyl-meso-2,6-diaminopimeloyl-D-alanyl-D-alanine synthetase, EC 6.3.2.10
   D-Alanyl-D-alanine + ATP + UDP-N-acetylmuramoyl-L-alanyl-D-gamma-glutamyl-meso-2,6-diaminopimelate → ADP + H+ + phosphate + UDP-N-acetylmuramoyl-L-alanyl-D-glutamyl-meso-2,6-diaminopimeloyl-D-alanyl-D-alanine  (cytosol)
   Genes: g.240203.CDS.1240

16. phospho-N-acetylmuramoyl-pentapeptide-transferase (meso-2,6-diaminopimelate), EC 2.7.8.13
   Undecaprenyl phosphate + UDP-N-acetylmuramoyl-L-alanyl-D-glutamyl-meso-2,6-diaminopimeloyl-D-alanyl-D-alanine → Undecaprenyl-diphospho-N-acetylmuramoyl-L-alanyl-D-glutamyl-meso-2,6-diaminopimeloyl-D-alanyl-D-alanine + UMP  (cytosol)
   Genes: g.240203.CDS.1141

17. UDP-N-acetylglucosamine-N-acetylmuramyl-(pentapeptide)pyrophosphoryl-undecaprenol N-acetylglucosamine transferase, EC 2.4.1.227
   UDP-N-acetyl-alpha-D-glucosamine(2-) + Undecaprenyl-diphospho-N-acetylmuramoyl-L-alanyl-D-glutamyl-meso-2,6-diaminopimeloyl-D-alanyl-D-alanine → H+ + Undecaprenyl-diphospho-N-acetylmuramoyl-(N-acetylglucosamine)-L-ala-D-glu-meso-2,6-diaminopimeloyl-D-ala-D-ala + UDP  (cytosol)
   Genes: g.240203.CDS.710

18. glutamine synthetase (uaagmda), EC 6.3.1.2
   ATP + Ammonium + Undecaprenyl-diphospho-N-acetylmuramoyl-(N-acetylglucosamine)-L-ala-D-glu-meso-2,6-diaminopimeloyl-D-ala-D-ala → ADP + H+ + phosphate + Undecaprenyl-diphospho-N-acetylmuramoyl-(N-acetylglucosamine)-L-alanyl-D-glutaminyl-meso-2,6-diaminopimeloyl-D-alanyl-D-alanine  (cytosol)
   Genes: g.240203.CDS.147

19. Peptidoglycan subunit synthesis
   Peptidoglycan polymer (n-1 subunits) + H+ + Undecaprenyl-diphospho-N-acetylmuramoyl-(N-acetylglucosamine)-L-ala-D-glu-meso-2,6-diaminopimeloyl-D-ala-D-ala → Peptidoglycan polymer (n subunits) + CO2 + Undecaprenyl diphosphate  (cytosol)
   Genes: g.240203.CDS.108

20. undecaprenyl-diphosphatase
   H2O + Undecaprenyl diphosphate → H+ + phosphate + Undecaprenyl phosphate  (cytosol)
   Genes: g.240203.CDS.1389

21. phospho-N-acetylmuramoyl-pentapeptide-transferase (gamma-glutamate), EC 2.7.8.13
   UDP-N-acetylmuramoyl-L-alanyl-gamma-D-glutamyl-L-lysyl-D-alanyl-D-alanine + Undecaprenyl phosphate → Undecaprenyl-diphospho-N-acetylmuramoyl-L-alanyl-gamma-D-glutamyl-L-lysyl-D-alanyl-D-alanine + UMP  (cytosol)
   Genes: g.240203.CDS.1141

22. UDP-N-acetylglucosamine-N-acetylmuramyl-(pentapeptide)pyrophosphoryl-undecaprenol N-acetylglucosamine transferase, EC 2.4.1.227
   Undecaprenyl-diphospho-N-acetylmuramoyl-L-alanyl-gamma-D-glutamyl-L-lysyl-D-alanyl-D-alanine + UDP-N-acetyl-alpha-D-glucosamine(2-) → H+ + Undecaprenyl-diphospho-N-acetylmuramoyl-(N-acetylglucosamine)-L-alanyl-gamma-D-glutamyl-L-lysyl-D-alanyl-D-alanine + UDP  (cytosol)
   Genes: g.240203.CDS.710

23. glutamine synthetase (uaaGgla), EC 6.3.1.2, 6.3.5.-
   ATP + Ammonium + Undecaprenyl-diphospho-N-acetylmuramoyl-(N-acetylglucosamine)-L-alanyl-gamma-D-glutamyl-L-lysyl-D-alanyl-D-alanine → ADP + H+ + phosphate + Undecaprenyl-diphospho-N-acetylmuramoyl-(N-acetylglucosamine)-L-alanyl-D-isoglutaminyl-L-lysyl-D-alanyl-D-alanine  (cytosol)
   Genes: g.240203.CDS.147

24. Undecaprenyl diphosphate synthase, EC 2.5.1, 2.5.1.31, 2.5.1.
   Farnesyl diphosphate + 8 Isopentenyl diphosphate → 8 Diphosphate + Undecaprenyl diphosphate  (cytosol)
   Genes: g.240203.CDS.723

25. URFGTT, EC 2.1.1.163, 2.1.1.201
   2-Octaprenyl-6-methoxy-1,4-benzoquinone + S-Adenosyl-L-methionine → 2-Octaprenyl-3-methyl-6-methoxy-1,4-benzoquinone + S-Adenosyl-L-homocysteine + H+  (cytosol)
   Genes: g.240203.CDS.471